One subsystem of SRR9274601.asm1 (Gibbons-Lab/2021_microbiome_course_data), a genome-scale metabolic model of an organism or community that the file does not name: 6 reactions and 7 genes.
The model file names no subsystems; reactions are grouped by the subsystem or pathway that their identifiers have in BiGG, VMH, KEGG or MetaCyc, so a group may be only a fragment of its pathway.

1. Acyl-CoA dehydrogenase (butanoyl-CoA), EC 1.3.1.44, 1.3.1.9, 1.3.99.2
   Crotonoyl-CoA + H+ + NADH → Butanoyl-CoA + NAD+  (cytosol)
   Genes: k141_199_21

2. Acyl-CoA dehydrogenase (hexanoyl-CoA), EC 1.3.1.44
   H+ + Trans-Hex-2-enoyl-CoA + NADH ⇌ Hexanoyl-CoA (n-C6:0CoA) + NAD+  (cytosol)
   Genes: k141_199_21

3. Acyl-CoA dehydrogenase (octanoyl-CoA), EC 1.3.99.3
   NAD+ + Octanoyl-CoA (n-C8:0CoA) ⇌ H+ + NADH + Trans-Oct-2-enoyl-CoA  (cytosol)
   Genes: k141_199_21

4. Fatty acid  CoA ligase  tetradecanoate
   ATP + CoA + Tetradecanoate (n-C14:0) → AMP + Diphosphate + Tetradecanoyl-CoA (n-C14:0CoA)  (cytosol)
   Genes: k141_149_32 or k141_173_85 or k141_248_36 or k141_280_20 or k141_64_49

5. Acyl-CoA dehydrogenase (tetradecanoyl-CoA), EC 1.3.99.3
   NAD+ + Tetradecanoyl-CoA (n-C14:0CoA) ⇌ H+ + NADH + Trans-Tetradec-2-enoyl-CoA  (cytosol)
   Genes: k141_199_21

6. HBCH
   (S)-3-Hydroxybutanoyl-CoA + 4 H+ → Crotonyl-CoA + H2O  (cytosol)
   Genes: k141_174_14

Genes: k141_199_21, k141_149_32, k141_173_85, k141_248_36, k141_280_20, k141_64_49, k141_174_14

Subsystem: Fatty Acid Degradation